One subsystem of SRR9275144.asm1 (Gibbons-Lab/2021_microbiome_course_data), a genome-scale metabolic model of an organism or community that the file does not name: 28 reactions and 20 genes.
The model file names no subsystems; reactions are grouped by the subsystem or pathway that their identifiers have in BiGG, VMH, KEGG or MetaCyc, so a group may be only a fragment of its pathway.

reaction | equation | compartment | EC | gene rule | PMID
Acireductone dioxygenase | 1,2-Dihydroxy-5-(methylthio)pent-1-en-3-one + O2 -> 4-Methylthio-2-oxobutanoate + Formate + H+ | cytosol | 1.13.11.54 | - | -
Methionine transaminase | 4-Methylthio-2-oxobutanoate + L-Glutamate <-> 2-Oxoglutarate + H+ + L-Methionine | cytosol | 2.6.1.5, 2.6.1.57 | k141_13_21 | -
Methionine adenosyltransferase | ATP + H2O + L-Methionine -> S-Adenosyl-L-methionine + Phosphate + Diphosphate | cytosol | 2.5.1.6 | k141_26_5 | -
Cytosine 5 methyltransferase | S-Adenosyl-L-methionine + Cytosine <-> 5-Methylcytosine + S-Adenosyl-L-homocysteine + H+ | cytosol | 2.1.1.37 | - | -
S-adenosylhomocysteine nucleosidase | S-Adenosyl-L-homocysteine + H2O -> Adenine + S-Ribosyl-L-homocysteine | cytosol | 3.2.2.9 | k141_22_16 or k141_53_82 | -
S-ribosylhomocysteine cleavage enzyme | S-Ribosyl-L-homocysteine -> 4,5-dihydroxy-2,3-pentanedione + L-Homocysteine | cytosol | 4.4.1.21 | k141_53_83 | -
Adenosylhomocysteinase | S-Adenosyl-L-homocysteine + H2O <-> Adenosine + L-Homocysteine | cytosol | 3.3.1.1 | k141_53_82 | -
Cystathionine beta synthase | L-Homocysteine + L-Serine -> L-Cystathionine + H2O | cytosol | 4.2.1.22 | k141_57_40 | -
Cystathionine g lyase | L-Cystathionine + H2O -> 2-Oxobutanoate + L-Cysteine + Ammonium | cytosol | 4.4.1.1 | k141_102_11 or k141_130_95 | -
Metb1 (rev) | O Acetyl L homoserine + L-Cysteine <-> Acetate + L-Cystathionine + H+ | cytosol | 2.5.1.48 | k141_130_95 | -
HCYSS2 | Acetate + H+ + L-Homocysteine + Sulfite + Oxidized thioredoxin -> O Acetyl L homoserine + Reduced thioredoxin + Thiosulfate | cytosol | - | k141_130_95 | -
O acetylhomoserine  thiol  lyase | O Acetyl L homoserine + Methanethiol -> Acetate + H+ + L-Methionine | cytosol | 2.5.1.49 | k141_130_95 or (k141_102_11 and k141_57_40) | -
Methionine g lyase | H2O + L-Methionine -> 2-Oxobutanoate + Methanethiol + Ammonium | cytosol | 4.4.1.11 | k141_130_95 | -
Methionine oxidation (spontaneous) | Hydrogen peroxide + L-Methionine -> H2O + L-Methionine Sulfoxide | cytosol | - | none (spontaneous) | -
L-methionine-S-oxide reductase | L-Methionine Sulfoxide + Reduced thioredoxin -> H2O + L-Methionine + Oxidized thioredoxin | cytosol | 1.8.4.13, 1.8.4.14 | k141_47_88 or k141_56_205 or k141_58_29 or k141_99_2 or (k141_134_23 and k141_47_88) or (k141_134_23 and k141_56_205) or (k141_134_23 and k141_58_29) or (k141_47_88 and k141_99_2) or (k141_56_205 and k141_99_2) | -
Methionine oxidation 2 (spontaneous) | Hydrogen peroxide + L-Methionine -> H2O + L-methionine-R-sulfoxide | cytosol | - | none (spontaneous) | -
L-methionine-R-sulfoxide reductase | L-methionine-R-sulfoxide + Reduced thioredoxin -> H2O + L-Methionine + Oxidized thioredoxin | cytosol | 1.8.4.14 | k141_47_88 or k141_56_205 or k141_58_29 or (k141_134_23 and k141_47_88) or (k141_134_23 and k141_56_205) or (k141_134_23 and k141_58_29) | -
MS_1 | L-Homocysteine + 5 Methyltetrahydropteroyltri L glutamate C25H36N8O12 <-> Tetrahydropteroyltri L glutamate C24H34N8O12 + L-Methionine | cytosol | - | k141_23_113 | -
O acetylhomoserine  thiol  lyase | O Acetyl L homoserine + Hydrogen sulfide -> Acetate + H+ + L-Homocysteine | cytosol | 2.5.1.49 | k141_102_11 or k141_130_95 | -
Homocysteine S-methyltransferase | S-Adenosyl-L-methionine + L-Homocysteine -> S-Adenosyl-L-homocysteine + H+ + L-Methionine | cytosol | 2.1.1.10 | k141_107_65 or k141_22_21 | -
Methionine synthase | 5-Methyltetrahydrofolate + L-Homocysteine -> H+ + L-Methionine + 5,6,7,8-Tetrahydrofolate | cytosol | 2.1.1.13 | k141_107_65 or k141_83_44 | -
O succinylhomoserine lyase  H2S | Hydrogen sulfide + O-Succinyl-L-homoserine <-> L-Homocysteine + Succinate + H+ | cytosol | 2.5.1.-, 2.5.1.48 | k141_130_95 | -
O-succinylhomoserine lyase (H2S) | Hydrogen sulfide + O-Succinyl-L-homoserine <-> H+ + L-Homocysteine + Succinate | cytosol | 2.5.1.-, 2.5.1.48 | k141_130_95 | -
Cystathionine b-lyase | L-Cystathionine + H2O -> L-Homocysteine + Ammonium + Pyruvate | cytosol | 4.4.1.8 | k141_102_11 or k141_130_95 or k141_73_53 or k141_88_59 | -
O-succinylhomoserine lyase (L-cysteine) | L-Cysteine + O-Succinyl-L-homoserine -> L-Cystathionine + H+ + Succinate | cytosol | 2.5.1.48 | k141_102_11 or k141_130_95 | -
Homoserine O trans acetylase | Acetyl-CoA + L-Homoserine -> O Acetyl L homoserine + CoA | cytosol | 2.3.1.31 | k141_130_95 or k141_73_29 | -
Homoserine O-succinyltransferase | L-Homoserine + Succinyl-CoA -> CoA + O-Succinyl-L-homoserine | cytosol | 2.3.1.46 | k141_73_29 | -
O succinylhomoserine lyase  elimination   reversible | H2O + O-Succinyl-L-homoserine -> 2-Oxobutanoate + H+ + Ammonium + Succinate | cytosol | 2.5.1.48, 4.2.99.9 | k141_130_95 | -

Subsystem: Methionine Metabolism